Flagellar assembly - Pseudomonas sp. HN11
KEGG pathway pshn02040
Organism: Pseudomonas sp. HN11 (Prokaryotes > Bacteria > other Gammaproteobacteria > Pseudomonas)
The steps and any description are KEGG's general ones. This genome's genes are matched to them by orthology.
Only part of this genome's gene assignments is listed here.
Class: Cellular Processes > Cell motility

[Genes]
  flgB (LVW35_21950): flagellar basal-body rod protein FlgB [K02387]
  flgC (LVW35_21945): flagellar basal-body rod protein FlgC [K02388]
  flgH (LVW35_20535): flagellar L-ring protein FlgH [K02393]
  flhA (LVW35_20370): flagellar biosynthesis protein FlhA [K02400]
  flhB (LVW35_20380): flagellar biosynthesis protein FlhB [K02401]
  fliE (LVW35_20465): flagellar hook-basal body complex protein FliE [K02408]
  fliI (LVW35_20445): flagellum-specific ATP synthase [K02412; EC 7.4.2.8]
  fliM (LVW35_20410): flagellar motor switch protein FliM [K02416]
  fliP (LVW35_20395): flagellar biosynthesis protein FliP [K02419]
  LVW35_20330: flagellar motor protein [K02556]
  rpoD (LVW35_26070): RNA polymerase primary sigma factor [K03086]
